Cardiolipin Biosynthesis CL(11:0/15:0/a-15:0/i-16:0) (SMP0184480)

Organism: Homo sapiens
Category: Metabolite Pathway / Metabolic

Description
Cardiolipin (CL) is an important component of the inner mitochondrial membrane where it constitutes about 20% of the total lipid composition. It is essential for the optimal function of numerous enzymes that are involved in mitochondrial energy metabolism (Wikipedia). Cardiolipin biosynthesis occurs mainly in the mitochondria, but there also exists an alternative synthesis route for CDP-diacylglycerol that takes place in the endoplasmic reticulum. This second route may supplement this pathway. All membrane-localized enzymes are coloured dark green in the image. First, dihydroxyacetone phosphate (or glycerone phosphate) from glycolysis is used by the cytosolic enzyme glycerol-3-phosphate dehydrogenase [NAD(+)] to synthesize sn-glycerol 3-phosphate. Second, the mitochondrial outer membrane enzyme glycerol-3-phosphate acyltransferase esterifies an acyl-group to the sn-1 position of sn-glycerol 3-phosphate to form 1-acyl-sn-glycerol 3-phosphate (lysophosphatidic acid or LPA). Third, the enzyme 1-acyl-sn-glycerol-3-phosphate acyltransferase converts LPA into phosphatidic acid (PA or 1,2-diacyl-sn-glycerol 3-phosphate) by esterifying an acyl-group to the sn-2 position of the glycerol backbone. PA is then transferred to the inner mitochondrial membrane to continue cardiolipin synthesis. Fourth, magnesium-dependent phosphatidate cytidylyltransferase catalyzes the conversion of PA into CDP-diacylglycerol. Fifth, CDP-diacylglycerol--glycerol-3-phosphate 3-phosphatidyltransferase synthesizes phosphatidylglycerophosphate (PGP). Sixth, phosphatidylglycerophosphatase and protein-tyrosine phosphatase dephosphorylates PGP to form phosphatidylglycerol (PG). Last, cardiolipin synthase catalyzes the synthesis of cardiolipin by transferring a phosphatidyl group from a second CDP-diacylglycerol to PG. It requires a divalent metal cation cofactor.

Reactions among these elements
1. Dihydroxyacetone phosphate + NADH => Glycerol 3-phosphate + NAD; catalyst: Glycerol-3-phosphate dehydrogenase [NAD(+)], cytoplasmic (GPD1)

Proteins
Glycerol-3-phosphate dehydrogenase [NAD(+)], cytoplasmic (GPD1, P21695); 1-Acyl-sn-glycerol-3-phosphate acyltransferase epsilon (AGPAT5, Q9NUQ2); Phosphatidate cytidylyltransferase 2 (CDS2, O95674); CDP-diacylglycerol--glycerol-3-phosphate 3-phosphatidyltransferase, mitochondrial (PGS1, Q32NB8); Phosphatidylglycerophosphatase and protein-tyrosine phosphatase 1 (PTPMT1, Q8WUK0); Cardiolipin synthase (CRLS1, Q9UJA2); Glycerol-3-phosphate acyltransferase

Genes in the diagram
GPAM

Metabolites
CDP-DG(a-15:0/i-16:0); Coenzyme A; Cytidine monophosphate; Cytidine triphosphate; Dihydroxyacetone phosphate; Glycerol 3-phosphate; Hydrogen Ion; NAD; NADH; Pentadecanoyl-CoA; PG(16:0/16:0); Phosphate; Pyrophosphate; Undecanoyl-CoA; Water

References
PMID 16678169, PMID 21173190, PMID 22409430, PMID 18238778, PMID 16460752, PMID 24549054, PMID 7772607, PMID 14702039, PMID 17974005